One subsystem of Path2Models BMID000000141677, a genome-scale metabolic model of Azotobacter vinelandii (strain DJ / ATCC BAA-1303): 7 reactions and 15 genes.
The model assigns no subsystems; reactions are grouped by the KEGG pathway of their KEGG reaction, so a group may be only a fragment of its pathway. Arrows are two-way because the pipeline did not curate directions.

1. D-Ribulose-5-phosphate 3-epimerase, EC 5.1.3.1
   D-xylulose 5-phosphate(2-) <-> D-ribulose 5-phosphate(2-)  (intracellular)
   Genes: Avin_46660 or MetaCyc_GJ0M_4666_MONOMER

2. ATP:D-xylulose 5-phosphotransferase, EC 2.7.1.17
   H(+) + D-xylulose 5-phosphate(2-) + ADP <-> ATP + D-Xylulose  (intracellular)
   Genes: Avin_27320

3. Xylitol:NAD+ 2-oxidoreductase (D-xylulose-forming), EC 1.1.1.9
   H(+) + NADH(2-) + D-Xylulose <-> xylitol + NAD(+)  (intracellular)
   Genes: Avin_16590 or Avin_20290

4. UDP-glucose:NAD+ 6-oxidoreductase, EC 1.1.1.22
   H2O + UDP-D-glucose(2-) + 2 NAD(+) <-> 3 H(+) + 2 NADH(2-) + UDP-alpha-D-glucuronate(3-)  (intracellular)
   Genes: Avin_12150 or Avin_27790 or MetaCyc_GJ0M_1215_MONOMER or MetaCyc_GJ0M_2783_MONOMER or MetaCyc_GJ0M_2996_MONOMER

5. 2-Dehydro-3-deoxy-D-gluconate:NAD+ 5-oxidoreductase, EC 1.1.1.125, 1.1.1.127
   H(+) + NADH(2-) + 3-deoxy-D-glycero-hexo-2,5-diulosonate <-> 2-dehydro-3-deoxy-D-gluconate + NAD(+)  (intracellular)
   Genes: Avin_22070

6. UTP:alpha-D-glucose-1-phosphate uridylyltransferase, EC 2.7.7.9
   H(+) + diphosphate(3-) + UDP-D-glucose(2-) <-> H(+) + UTP (3-) + alpha-D-glucose 1-phosphate(2-)  (intracellular)
   Genes: Avin_24990 or MetaCyc_GJ0M_2502_MONOMER

7. 2,5-dioxopentanoate:NADP+ 5-oxidoreductase, EC 1.2.1.-, 1.2.1.26, 1.2.1.3
   H2O + NADP(+) + 2,5-dioxopentanoate <-> 2 H(+) + 2-oxoglutarate + NADPH  (intracellular)
   Genes: Avin_08000 or MetaCyc_GJ0M_4905_MONOMER

Genes: Avin_46660, MetaCyc_GJ0M_4666_MONOMER, Avin_27320, Avin_16590, Avin_20290, Avin_24990, MetaCyc_GJ0M_2502_MONOMER, Avin_12150, Avin_27790, MetaCyc_GJ0M_1215_MONOMER, MetaCyc_GJ0M_2783_MONOMER, MetaCyc_GJ0M_2996_MONOMER, Avin_22070, Avin_08000, MetaCyc_GJ0M_4905_MONOMER

Subsystem: Pentose and glucuronate interconversions